A KEGG organism pathway
Organism: Alcanivorax sp. NBRC 101098 (Prokaryotes > Bacteria > other Gammaproteobacteria > Alcanivorax) (part 2 of 7)
The steps and any description are KEGG's general ones. This genome's genes are matched to them by orthology.

Reaction sequence 6:
(1) Pyruvate <=> (S)-2-Acetolactate. (S)-2-Acetolactate + CO2 <=> 2 Pyruvate (R00226, EC 2.2.1.6). Catalysed by acetolactate synthase I/II/III large subunit: AS19_04950, AS19_07240; acetolactate synthase I/III small subunit: AS19_04960.
(2) (S)-2-Acetolactate <=> 3-Hydroxy-3-methyl-2-oxobutanoic acid (R05071, EC 1.1.1.86). Catalysed by ketol-acid reductoisomerase: AS19_05000.
(3) 3-Hydroxy-3-methyl-2-oxobutanoic acid => (R)-2,3-Dihydroxy-3-methylbutanoate. (R)-2,3-Dihydroxy-3-methylbutanoate + NADP+ <=> 3-Hydroxy-3-methyl-2-oxobutanoic acid + NADPH + H+ (R04440, EC 1.1.1.86). Catalysed by ketol-acid reductoisomerase: AS19_05000.
Alternative to steps 2-3: (S)-2-Acetolactate => (R)-2,3-Dihydroxy-3-methylbutanoate. (R)-2,3-Dihydroxy-3-methylbutanoate + NADP+ <=> (S)-2-Acetolactate + NADPH + H+ (R04439, EC 1.1.1.86). Catalysed by ketol-acid reductoisomerase: AS19_05000.
(4) (R)-2,3-Dihydroxy-3-methylbutanoate <=> 3-Methyl-2-oxobutanoic acid. (R)-2,3-Dihydroxy-3-methylbutanoate <=> 3-Methyl-2-oxobutanoic acid + H2O (R04441, EC 4.2.1.9). Catalysed by dihydroxy-acid dehydratase: AS19_01860, AS19_23760.
(5) 3-Methyl-2-oxobutanoic acid <=> L-Valine. L-Valine + 2-Oxoglutarate <=> 3-Methyl-2-oxobutanoic acid + L-Glutamate (R01214, EC 2.6.1.42). Catalysed by branched-chain amino acid aminotransferase: AS19_23640.
(6) New starting compound: 2-Oxobutanoate <=> (S)-2-Aceto-2-hydroxybutanoate. Pyruvate + 2-Oxobutanoate <=> (S)-2-Aceto-2-hydroxybutanoate + CO2 (R08648, EC 2.2.1.6). Catalysed by acetolactate synthase I/II/III large subunit: AS19_04950, AS19_07240; acetolactate synthase I/III small subunit: AS19_04960.
(7) (S)-2-Aceto-2-hydroxybutanoate <=> (R)-3-Hydroxy-3-methyl-2-oxopentanoate (R05069, EC 1.1.1.86). Catalysed by ketol-acid reductoisomerase: AS19_05000.
(8) (R)-3-Hydroxy-3-methyl-2-oxopentanoate => (R)-2,3-Dihydroxy-3-methylpentanoate. (R)-2,3-Dihydroxy-3-methylpentanoate + NADP+ <=> (R)-3-Hydroxy-3-methyl-2-oxopentanoate + NADPH + H+ (R05068, EC 1.1.1.86). Catalysed by ketol-acid reductoisomerase: AS19_05000.
(9) (R)-2,3-Dihydroxy-3-methylpentanoate <=> (S)-3-Methyl-2-oxopentanoic acid. (R)-2,3-Dihydroxy-3-methylpentanoate <=> (S)-3-Methyl-2-oxopentanoic acid + H2O (R05070, EC 4.2.1.9). Catalysed by dihydroxy-acid dehydratase: AS19_01860, AS19_23760.
(10) (S)-3-Methyl-2-oxopentanoic acid <=> L-Isoleucine. L-Isoleucine + 2-Oxoglutarate <=> (S)-3-Methyl-2-oxopentanoic acid + L-Glutamate (R02199, EC 2.6.1.42). Catalysed by branched-chain amino acid aminotransferase: AS19_23640.

Reaction sequence 7:
(1) L-Glutamate <=> L-Glutamyl-tRNA(Glu). tRNA(Glu) + L-Glutamate + ATP <=> L-Glutamyl-tRNA(Glu) + Diphosphate + AMP (R05578, EC 6.1.1.17). Catalysed by glutamyl-tRNA synthetase: AS19_15600.
(2) L-Glutamyl-tRNA(Glu) <=> (S)-4-Amino-5-oxopentanoate. L-Glutamyl-tRNA(Glu) + NADPH + H+ <=> (S)-4-Amino-5-oxopentanoate + tRNA(Glu) + NADP+ (R04109, EC 1.2.1.70). Catalysed by glutamyl-tRNA reductase: AS19_05370.
(3) (S)-4-Amino-5-oxopentanoate <=> 5-Aminolevulinate. 5-Aminolevulinate <=> (S)-4-Amino-5-oxopentanoate (R02272, EC 5.4.3.8). Catalysed by glutamate-1-semialdehyde 2,1-aminomutase: AS19_03660.
(4) 5-Aminolevulinate <=> Porphobilinogen. 2 5-Aminolevulinate <=> Porphobilinogen + 2 H2O (R00036, EC 4.2.1.24). Catalysed by porphobilinogen synthase: AS19_25190.
(5) Porphobilinogen <=> Hydroxymethylbilane. 4 Porphobilinogen + H2O <=> Hydroxymethylbilane + 4 Ammonia (R00084, EC 2.5.1.61). Catalysed by hydroxymethylbilane synthase: AS19_23860.
(6) Hydroxymethylbilane <=> Uroporphyrinogen III. Hydroxymethylbilane <=> Uroporphyrinogen III + H2O (R03165, EC 4.2.1.75). Catalysed by uroporphyrinogen-III synthase: AS19_23850.
(7) Uroporphyrinogen III <=> Coproporphyrinogen III. Uroporphyrinogen III <=> Coproporphyrinogen III + 4 CO2 (R03197, EC 4.1.1.37). Catalysed by uroporphyrinogen decarboxylase: AS19_22820.
(8) Coproporphyrinogen III <=> Protoporphyrinogen IX. Coproporphyrinogen III + Oxygen <=> Protoporphyrinogen IX + 2 CO2 + 2 H2O (R03220, EC 1.3.3.3). Catalysed by coproporphyrinogen III oxidase: AS19_01390. Alternatively: Coproporphyrinogen III + 2 S-Adenosyl-L-methionine <=> Protoporphyrinogen IX + 2 CO2 + 2 L-Methionine + 2 5'-Deoxyadenosine (R06895, EC 1.3.98.3). Catalysed by oxygen-independent coproporphyrinogen III oxidase: AS19_14150.
(9) Protoporphyrinogen IX <=> Protoporphyrin. Protoporphyrinogen IX + 3 Acceptor <=> Protoporphyrin + 3 Reduced acceptor (R12605, EC 1.3.99.-). Catalysed by protoporphyrinogen IX oxidase: AS19_03690.
(10) Protoporphyrin <=> Heme. Protoporphyrin + Fe2+ <=> Heme + 2 H+ (R00310, EC 4.98.1.1). Catalysed by protoporphyrin/coproporphyrin ferrochelatase: AS19_03040.

Reaction sequence 8:
(1) 5-Phospho-alpha-D-ribose 1-diphosphate <=> 1-(5-Phospho-D-ribosyl)-ATP. 1-(5-Phospho-D-ribosyl)-ATP + Diphosphate <=> ATP + 5-Phospho-alpha-D-ribose 1-diphosphate (R01071, EC 2.4.2.17). Catalysed by ATP phosphoribosyltransferase: AS19_05780; ATP phosphoribosyltransferase regulatory subunit: AS19_22520.
(2) 1-(5-Phospho-D-ribosyl)-ATP <=> Phosphoribosyl-AMP. 1-(5-Phospho-D-ribosyl)-ATP + H2O <=> Phosphoribosyl-AMP + Diphosphate (R04035, EC 3.6.1.31). Catalysed by phosphoribosyl-ATP pyrophosphohydrolase: AS19_23050.
(3) Phosphoribosyl-AMP <=> 5-(5-Phospho-D-ribosylaminoformimino)-1-(5-phosphoribosyl)-imidazole-4-carboxamide. Phosphoribosyl-AMP + H2O <=> 5-(5-Phospho-D-ribosylaminoformimino)-1-(5-phosphoribosyl)-imidazole-4-carboxamide (R04037, EC 3.5.4.19). Catalysed by phosphoribosyl-AMP cyclohydrolase: AS19_21840.
(4) 5-(5-Phospho-D-ribosylaminoformimino)-1-(5-phosphoribosyl)-imidazole-4-carboxamide <=> N-(5'-Phospho-D-1'-ribulosylformimino)-5-amino-1-(5''-phospho-D-ribosyl)-4-imidazolecarboxamide (R04640, EC 5.3.1.16). Catalysed by phosphoribosylformimino-5-aminoimidazole carboxamide ribotide isomerase: AS19_23350.
(5) N-(5'-Phospho-D-1'-ribulosylformimino)-5-amino-1-(5''-phospho-D-ribosyl)-4-imidazolecarboxamide <=> D-erythro-1-(Imidazol-4-yl)glycerol 3-phosphate. N-(5'-Phospho-D-1'-ribulosylformimino)-5-amino-1-(5''-phospho-D-ribosyl)-4-imidazolecarboxamide + L-Glutamine <=> D-erythro-1-(Imidazol-4-yl)glycerol 3-phosphate + 1-(5'-Phosphoribosyl)-5-amino-4-imidazolecarboxamide + L-Glutamate (R04558, EC 4.3.2.10). Catalysed by imidazole glycerol-phosphate synthase subunit HisF: AS19_23340; imidazole glycerol-phosphate synthase subunit HisH: AS19_23360.
(6) D-erythro-1-(Imidazol-4-yl)glycerol 3-phosphate <=> 3-(Imidazol-4-yl)-2-oxopropyl phosphate. D-erythro-1-(Imidazol-4-yl)glycerol 3-phosphate <=> 3-(Imidazol-4-yl)-2-oxopropyl phosphate + H2O (R03457, EC 4.2.1.19). Catalysed by imidazoleglycerol-phosphate dehydratase: AS19_23370.
(7) 3-(Imidazol-4-yl)-2-oxopropyl phosphate <=> L-Histidinol phosphate. L-Histidinol phosphate + 2-Oxoglutarate <=> 3-(Imidazol-4-yl)-2-oxopropyl phosphate + L-Glutamate (R03243, EC 2.6.1.9). Catalysed by histidinol-phosphate aminotransferase: AS19_05800, AS19_18030.
(8) L-Histidinol phosphate <=> L-Histidinol. L-Histidinol phosphate + H2O <=> L-Histidinol + Orthophosphate (R03013, EC 3.1.3.15). Catalysed by histidinol-phosphatase: AS19_24130.
(9) L-Histidinol <=> L-Histidinal. L-Histidinol + NAD+ <=> L-Histidinal + NADH + H+ (R03012, EC 1.1.1.23). Catalysed by histidinol dehydrogenase: AS19_05790.
(10) L-Histidinal <=> L-Histidine. L-Histidinal + H2O + NAD+ <=> L-Histidine + NADH + H+ (R01163, EC 1.1.1.23). Catalysed by histidinol dehydrogenase: AS19_05790.

Reaction sequence 9:
(1) L-Aspartate <=> 4-Phospho-L-aspartate. ATP + L-Aspartate <=> ADP + 4-Phospho-L-aspartate (R00480, EC 2.7.2.4). Catalysed by aspartate kinase: AS19_18510.
(2) 4-Phospho-L-aspartate <=> L-Aspartate 4-semialdehyde. L-Aspartate 4-semialdehyde + Orthophosphate + NADP+ <=> 4-Phospho-L-aspartate + NADPH + H+ (R02291, EC 1.2.1.11). Catalysed by aspartate-semialdehyde dehydrogenase: AS19_15140, AS19_15150.
(3) L-Aspartate 4-semialdehyde <=> (2S,4S)-4-Hydroxy-2,3,4,5-tetrahydrodipicolinate. L-Aspartate 4-semialdehyde + Pyruvate <=> (2S,4S)-4-Hydroxy-2,3,4,5-tetrahydrodipicolinate + H2O (R10147, EC 4.3.3.7). Catalysed by 4-hydroxy-tetrahydrodipicolinate synthase: AS19_08230.
(4) (2S,4S)-4-Hydroxy-2,3,4,5-tetrahydrodipicolinate <=> 2,3,4,5-Tetrahydrodipicolinate. 2,3,4,5-Tetrahydrodipicolinate + NAD+ + H2O <=> (2S,4S)-4-Hydroxy-2,3,4,5-tetrahydrodipicolinate + NADH + H+ (R04198, EC 1.17.1.8). Catalysed by 4-hydroxy-tetrahydrodipicolinate reductase: AS19_03270. Alternatively: 2,3,4,5-Tetrahydrodipicolinate + NADP+ + H2O <=> (2S,4S)-4-Hydroxy-2,3,4,5-tetrahydrodipicolinate + NADPH + H+ (R04199, EC 1.17.1.8). Catalysed by 4-hydroxy-tetrahydrodipicolinate reductase: AS19_03270.
(5) 2,3,4,5-Tetrahydrodipicolinate <=> N-Succinyl-2-L-amino-6-oxoheptanedioate. Succinyl-CoA + 2,3,4,5-Tetrahydrodipicolinate + H2O <=> CoA + N-Succinyl-2-L-amino-6-oxoheptanedioate (R04365, EC 2.3.1.117). Catalysed by 2,3,4,5-tetrahydropyridine-2,6-dicarboxylate N-succinyltransferase: AS19_12070.
(6) N-Succinyl-2-L-amino-6-oxoheptanedioate <=> N-Succinyl-LL-2,6-diaminoheptanedioate. N-Succinyl-LL-2,6-diaminoheptanedioate + 2-Oxoglutarate <=> N-Succinyl-2-L-amino-6-oxoheptanedioate + L-Glutamate (R04475, EC 2.6.1.17). Catalysed by acetylornithine/N-succinyldiaminopimelate aminotransferase: AS19_07400; N-succinyldiaminopimelate aminotransferase: AS19_12090.
(7) N-Succinyl-LL-2,6-diaminoheptanedioate <=> LL-2,6-Diaminoheptanedioate. N-Succinyl-LL-2,6-diaminoheptanedioate + H2O <=> Succinate + LL-2,6-Diaminoheptanedioate (R02734, EC 3.5.1.18). Catalysed by succinyl-diaminopimelate desuccinylase: AS19_12060.
(8) LL-2,6-Diaminoheptanedioate <=> meso-2,6-Diaminoheptanedioate (R02735, EC 5.1.1.7). Catalysed by diaminopimelate epimerase: AS19_23960.
(9) meso-2,6-Diaminoheptanedioate <=> L-Lysine. meso-2,6-Diaminoheptanedioate <=> L-Lysine + CO2 (R00451, EC 4.1.1.20). Catalysed by diaminopimelate decarboxylase: AS19_23920.

Reaction sequence 10:
(1) Cob(II)yrinate a,c diamide <=> Adenosyl cobyrinate a,c diamide. 2 ATP + 2 Cob(II)yrinate a,c diamide + [Reduced NADPH---hemoprotein reductase] <=> 2 Triphosphate + 2 Adenosyl cobyrinate a,c diamide + [Oxidized NADPH---hemoprotein reductase] (R12184, EC 2.5.1.17). Catalysed by cob(I)alamin adenosyltransferase: AS19_06440; cob(I)alamin adenosyltransferase: AS19_24290.
(2) Adenosyl cobyrinate a,c diamide <=> Adenosyl cobyrinate hexaamide. Adenosyl cobyrinate a,c diamide + 4 L-Glutamine + 4 ATP + 4 H2O <=> Adenosyl cobyrinate hexaamide + 4 L-Glutamate + 4 Orthophosphate + 4 ADP (R05225, EC 6.3.5.10). Catalysed by adenosylcobyric acid synthase: AS19_24280.
(3) Adenosyl cobyrinate hexaamide <=> Adenosyl cobinamide. ATP + Adenosyl cobyrinate hexaamide + (R)-1-Aminopropan-2-ol <=> ADP + Orthophosphate + Adenosyl cobinamide (R07302, EC 6.3.1.10). Catalysed by cobalamin biosynthesis protein CobC: AS19_24380; adenosylcobinamide-phosphate synthase: AS19_24390.
(4) Adenosyl cobinamide <=> Adenosyl cobinamide phosphate. Adenosyl cobinamide + ATP <=> Adenosyl cobinamide phosphate + ADP (R05221, EC 2.7.1.156). Catalysed by adenosylcobinamide kinase / adenosylcobinamide-phosphate guanylyltransferase: AS19_24420. Alternatively: Adenosyl cobinamide + GTP <=> Adenosyl cobinamide phosphate + GDP (R06558, EC 2.7.1.156). Catalysed by adenosylcobinamide kinase / adenosylcobinamide-phosphate guanylyltransferase: AS19_24420.
Alternative to steps 3-4: Adenosyl cobyrinate hexaamide <=> Adenosyl cobinamide phosphate. Adenosyl cobyrinate hexaamide + D-1-Aminopropan-2-ol O-phosphate + ATP <=> Adenosyl cobinamide phosphate + ADP + Orthophosphate (R06529, EC 6.3.1.10). Catalysed by cobalamin biosynthesis protein CobC: AS19_24380; adenosylcobinamide-phosphate synthase: AS19_24390.
(5) Adenosyl cobinamide phosphate <=> Adenosine-GDP-cobinamide. Adenosyl cobinamide phosphate + GTP <=> Adenosine-GDP-cobinamide + Diphosphate (R05222, EC 2.7.7.62). Catalysed by adenosylcobinamide kinase / adenosylcobinamide-phosphate guanylyltransferase: AS19_24420.
(6) New starting compound: Dimethylbenzimidazole <=> N1-(5-Phospho-alpha-D-ribosyl)-5,6-dimethylbenzimidazole. Nicotinate D-ribonucleotide + Dimethylbenzimidazole <=> Nicotinate + N1-(5-Phospho-alpha-D-ribosyl)-5,6-dimethylbenzimidazole + H+ (R04148, EC 2.4.2.21). Catalysed by nicotinate-nucleotide--dimethylbenzimidazole phosphoribosyltransferase: AS19_24400.
(7) N1-(5-Phospho-alpha-D-ribosyl)-5,6-dimethylbenzimidazole <=> alpha-Ribazole. N1-(5-Phospho-alpha-D-ribosyl)-5,6-dimethylbenzimidazole + H2O <=> alpha-Ribazole + Orthophosphate (R04594, EC 3.1.3.73). Catalysed by alpha-ribazole phosphatase: AS19_24410.
(8) Adenosine-GDP-cobinamide + alpha-Ribazole <=> Cobamide coenzyme. Cobamide coenzyme + GMP <=> Adenosine-GDP-cobinamide + alpha-Ribazole (R05223, EC 2.7.8.26). Catalysed by adenosylcobinamide-GDP ribazoletransferase: AS19_01520.

Reaction sequence 11:
(1) Malonyl-[acyl-carrier protein] <=> Malonyl-[acp] methyl ester. S-Adenosyl-L-methionine + Malonyl-[acyl-carrier protein] <=> S-Adenosyl-L-homocysteine + Malonyl-[acp] methyl ester (R09543, EC 2.1.1.197). Catalysed by malonyl-CoA O-methyltransferase: AS19_22720.
(2) Malonyl-[acp] methyl ester <=> 3-Ketoglutaryl-[acp] methyl ester. Malonyl-[acp] methyl ester + Malonyl-[acyl-carrier protein] <=> 3-Ketoglutaryl-[acp] methyl ester + CO2 + Acyl-carrier protein (R10115, EC 2.3.1.179, 2.3.1.41). Catalysed by 3-oxoacyl-[acyl-carrier-protein] synthase I: AS19_08840; 3-oxoacyl-[acyl-carrier-protein] synthase II: AS19_11370.
(3) 3-Ketoglutaryl-[acp] methyl ester <=> 3-Hydroxyglutaryl-[acp] methyl ester. 3-Ketoglutaryl-[acp] methyl ester + NADPH + H+ <=> 3-Hydroxyglutaryl-[acp] methyl ester + NADP+ (R10116, EC 1.1.1.100). Catalysed by 3-oxoacyl-[acyl-carrier protein] reductase: AS19_06500, AS19_11350, AS19_17690.
(4) 3-Hydroxyglutaryl-[acp] methyl ester <=> Enoylglutaryl-[acp] methyl ester. 3-Hydroxyglutaryl-[acp] methyl ester <=> Enoylglutaryl-[acp] methyl ester + H2O (R10117, EC 4.2.1.59). Catalysed by 3-hydroxyacyl-[acyl-carrier-protein] dehydratase: AS19_12230.
(5) Enoylglutaryl-[acp] methyl ester <=> Glutaryl-[acp] methyl ester. Enoylglutaryl-[acp] methyl ester + NADPH + H+ <=> Glutaryl-[acp] methyl ester + NADP+ (R10118, EC 1.3.1.10). Catalysed by enoyl-[acyl-carrier protein] reductase I: AS19_12870.
(6) Glutaryl-[acp] methyl ester <=> 3-Ketopimeloyl-[acp] methyl ester. Glutaryl-[acp] methyl ester + Malonyl-[acyl-carrier protein] <=> 3-Ketopimeloyl-[acp] methyl ester + CO2 + Acyl-carrier protein (R10119, EC 2.3.1.179, 2.3.1.41). Catalysed by 3-oxoacyl-[acyl-carrier-protein] synthase I: AS19_08840; 3-oxoacyl-[acyl-carrier-protein] synthase II: AS19_11370.
(7) 3-Ketopimeloyl-[acp] methyl ester <=> 3-Hydroxypimeloyl-[acp] methyl ester. 3-Ketopimeloyl-[acp] methyl ester + NADPH + H+ <=> 3-Hydroxypimeloyl-[acp] methyl ester + NADP+ (R10120, EC 1.1.1.100). Catalysed by 3-oxoacyl-[acyl-carrier protein] reductase: AS19_06500, AS19_11350, AS19_17690.
(8) 3-Hydroxypimeloyl-[acp] methyl ester <=> Enoylpimeloyl-[acp] methyl ester. 3-Hydroxypimeloyl-[acp] methyl ester <=> Enoylpimeloyl-[acp] methyl ester + H2O (R10121, EC 4.2.1.59). Catalysed by 3-hydroxyacyl-[acyl-carrier-protein] dehydratase: AS19_12230.
(9) Enoylpimeloyl-[acp] methyl ester <=> Pimeloyl-[acyl-carrier protein] methyl ester. Enoylpimeloyl-[acp] methyl ester + NADPH + H+ <=> Pimeloyl-[acyl-carrier protein] methyl ester + NADP+ (R10122, EC 1.3.1.10). Catalysed by enoyl-[acyl-carrier protein] reductase I: AS19_12870.
(10) Pimeloyl-[acyl-carrier protein] methyl ester <=> Pimeloyl-[acyl-carrier protein]. Pimeloyl-[acyl-carrier protein] methyl ester + H2O <=> Pimeloyl-[acyl-carrier protein] + Methanol (R09725, EC 3.1.1.85). Catalysed by pimeloyl-[acyl-carrier protein] methyl ester esterase: AS19_22730.

Reaction sequence 12:
(1) GTP <=> 2,5-Diamino-6-(5-phospho-D-ribosylamino)pyrimidin-4(3H)-one. GTP + 4 H2O <=> Formate + 2,5-Diamino-6-(5-phospho-D-ribosylamino)pyrimidin-4(3H)-one + 2 Orthophosphate (R00425, EC 3.5.4.25). Catalysed by 3,4-dihydroxy 2-butanone 4-phosphate synthase / GTP cyclohydrolase II: AS19_22260.
(2) 2,5-Diamino-6-(5-phospho-D-ribosylamino)pyrimidin-4(3H)-one <=> 5-Amino-6-(5'-phosphoribosylamino)uracil. 2,5-Diamino-6-(5-phospho-D-ribosylamino)pyrimidin-4(3H)-one + H2O <=> 5-Amino-6-(5'-phosphoribosylamino)uracil + Ammonia (R03459, EC 3.5.4.26). Catalysed by diaminohydroxyphosphoribosylaminopyrimidine deaminase / 5-amino-6-(5-phosphoribosylamino)uracil reductase: AS19_22280.
(3) 5-Amino-6-(5'-phosphoribosylamino)uracil <=> 5-Amino-6-(5'-phospho-D-ribitylamino)uracil. 5-Amino-6-(5'-phospho-D-ribitylamino)uracil + NADP+ <=> 5-Amino-6-(5'-phosphoribosylamino)uracil + NADPH + H+ (R03458, EC 1.1.1.193). Catalysed by diaminohydroxyphosphoribosylaminopyrimidine deaminase / 5-amino-6-(5-phosphoribosylamino)uracil reductase: AS19_22280.
(4) 5-Amino-6-(5'-phospho-D-ribitylamino)uracil <=> 5-Amino-6-(1-D-ribitylamino)uracil. 5-Amino-6-(5'-phospho-D-ribitylamino)uracil + H2O <=> 5-Amino-6-(1-D-ribitylamino)uracil + Orthophosphate (R07280, EC 3.1.3.104). Catalysed by FMN hydrolase / 5-amino-6-(5-phospho-D-ribitylamino)uracil phosphatase: AS19_23990.
(5) New starting compound: D-Ribulose 5-phosphate <=> L-3,4-Dihydroxybutan-2-one 4-phosphate. D-Ribulose 5-phosphate <=> L-3,4-Dihydroxybutan-2-one 4-phosphate + Formate (R07281, EC 4.1.99.12). Catalysed by 3,4-dihydroxy 2-butanone 4-phosphate synthase / GTP cyclohydrolase II: AS19_22260.
(6) 5-Amino-6-(1-D-ribitylamino)uracil + L-3,4-Dihydroxybutan-2-one 4-phosphate <=> 6,7-Dimethyl-8-(D-ribityl)lumazine. 5-Amino-6-(1-D-ribitylamino)uracil + L-3,4-Dihydroxybutan-2-one 4-phosphate <=> 6,7-Dimethyl-8-(D-ribityl)lumazine + 2 H2O + Orthophosphate (R04457, EC 2.5.1.78). Catalysed by 6,7-dimethyl-8-ribityllumazine synthase: AS19_22250.
(7) 6,7-Dimethyl-8-(D-ribityl)lumazine <=> Riboflavin. 2 6,7-Dimethyl-8-(D-ribityl)lumazine <=> Riboflavin + 5-Amino-6-(1-D-ribitylamino)uracil (R00066, EC 2.5.1.9). Catalysed by riboflavin synthase: AS19_22270.
(8) Riboflavin <=> FMN. ATP + Riboflavin <=> ADP + FMN (R00549, EC 2.7.1.26). Catalysed by riboflavin kinase / FMN adenylyltransferase: AS19_04730.
(9) FMN <=> FAD. ATP + FMN <=> Diphosphate + FAD (R00161, EC 2.7.7.2). Catalysed by riboflavin kinase / FMN adenylyltransferase: AS19_04730.

Reaction sequence 13:
(1) Chorismate <=> 4-Hydroxybenzoate. 4-Hydroxybenzoate + Pyruvate <=> Chorismate (R01302, EC 4.1.3.40). Catalysed by chorismate lyase: AS19_01690.
(2) 4-Hydroxybenzoate + all-trans-Polyprenyl diphosphate <=> 4-Hydroxy-3-polyprenylbenzoate. all-trans-Polyprenyl diphosphate + 4-Hydroxybenzoate <=> 4-Hydroxy-3-polyprenylbenzoate + Diphosphate (R05000, EC 2.5.1.39). Catalysed by 4-hydroxybenzoate polyprenyltransferase: AS19_01700.
(3) 4-Hydroxy-3-polyprenylbenzoate <=> 2-Polyprenylphenol. 2-Polyprenylphenol + CO2 <=> 4-Hydroxy-3-polyprenylbenzoate (R04985, EC 4.1.1.98). Catalysed by 4-hydroxy-3-polyprenylbenzoate decarboxylase: AS19_25250; flavin prenyltransferase: AS19_20370.
(4) 2-Polyprenylphenol <=> 2-Polyprenyl-6-hydroxyphenol. 2-Polyprenylphenol + NADPH + H+ + Oxygen <=> 2-Polyprenyl-6-hydroxyphenol + NADP+ + H2O (R08768, EC 1.14.13.240). Catalysed by 2-polyprenylphenol 6-hydroxylase: AS19_26560.
(5) 2-Polyprenyl-6-hydroxyphenol <=> 2-Polyprenyl-6-methoxyphenol. 2-Polyprenyl-6-hydroxyphenol + S-Adenosyl-L-methionine <=> 2-Polyprenyl-6-methoxyphenol + S-Adenosyl-L-homocysteine (R08769, EC 2.1.1.222). Catalysed by 2-polyprenyl-6-hydroxyphenyl methylase / 3-demethylubiquinone-9 3-methyltransferase: AS19_18080.
(6) 2-Polyprenyl-6-methoxyphenol <=> 2-Methoxy-6-all-trans-polyprenyl-1,4-benzoquinol. 2-Polyprenyl-6-methoxyphenol + Oxygen <=> 2-Methoxy-6-all-trans-polyprenyl-1,4-benzoquinol + H2O (R12658, EC 1.14.13.-). Catalysed by 2-octaprenyl-6-methoxyphenol hydroxylase: AS19_26570.
(7) 2-Methoxy-6-all-trans-polyprenyl-1,4-benzoquinol <=> 5-Methoxy-2-methyl-3-(all-trans-polyprenyl)benzene-1,4-diol. S-Adenosyl-L-methionine + 2-Methoxy-6-all-trans-polyprenyl-1,4-benzoquinol <=> S-Adenosyl-L-homocysteine + 5-Methoxy-2-methyl-3-(all-trans-polyprenyl)benzene-1,4-diol (R09737, EC 2.1.1.201). Catalysed by demethylmenaquinone methyltransferase / 2-methoxy-6-polyprenyl-1,4-benzoquinol methylase: AS19_23020.
(8) 5-Methoxy-2-methyl-3-(all-trans-polyprenyl)benzene-1,4-diol <=> 3-Demethylubiquinol. 5-Methoxy-2-methyl-3-(all-trans-polyprenyl)benzene-1,4-diol + Reduced acceptor + Oxygen <=> 3-Demethylubiquinol + Acceptor + H2O (R12067, EC 1.14.99.60). Catalysed by 3-demethoxyubiquinol 3-hydroxylase: AS19_20840.
(9) 3-Demethylubiquinol <=> Ubiquinol. S-Adenosyl-L-methionine + 3-Demethylubiquinol <=> S-Adenosyl-L-homocysteine + Ubiquinol (R12657, EC 2.1.1.64). Catalysed by 2-polyprenyl-6-hydroxyphenyl methylase / 3-demethylubiquinone-9 3-methyltransferase: AS19_18080.

Reaction sequence 14:
(1) Oxaloacetate + Propanoyl-CoA <=> 2-Methylcitrate. 2-Methylcitrate + CoA <=> Propanoyl-CoA + Oxaloacetate + H2O (R00931, EC 2.3.3.5). Catalysed by 2-methylcitrate synthase: AS19_14800.
(2) 2-Methylcitrate <=> 2-Methyl-trans-aconitate. 2-Methylcitrate <=> 2-Methyl-trans-aconitate + H2O (R11263, EC 4.2.1.117). Catalysed by 2-methylcitrate dehydratase (2-methyl-trans-aconitate forming): AS19_14790.
(3) 2-Methyl-trans-aconitate <=> (Z)-But-2-ene-1,2,3-tricarboxylate (R11264, EC 5.3.3.-). Catalysed by 2-methylaconitate isomerase: AS19_14780.
Alternative to steps 2-3: 2-Methylcitrate <=> (Z)-But-2-ene-1,2,3-tricarboxylate. 2-Methylcitrate <=> (Z)-But-2-ene-1,2,3-tricarboxylate + H2O (R04424, EC 4.2.1.79). Catalysed by 2-methylcitrate dehydratase: AS19_14770.
(4) (Z)-But-2-ene-1,2,3-tricarboxylate <=> (2S,3R)-3-Hydroxybutane-1,2,3-tricarboxylate. (2S,3R)-3-Hydroxybutane-1,2,3-tricarboxylate <=> (Z)-But-2-ene-1,2,3-tricarboxylate + H2O (R04425, EC 4.2.1.99). Catalysed by aconitate hydratase 2 / 2-methylisocitrate dehydratase: AS19_12730; aconitate hydratase A / 2-methylisocitrate dehydratase: AS19_07130.
(5) (2S,3R)-3-Hydroxybutane-1,2,3-tricarboxylate <=> Succinate. (2S,3R)-3-Hydroxybutane-1,2,3-tricarboxylate <=> Pyruvate + Succinate (R00409, EC 4.1.3.30). Catalysed by isocitrate/methylisocitrate lyase: AS19_28100; methylisocitrate lyase: AS19_14810.
(6) Succinate <=> Fumarate. Reaction R02164 (AS19_15490, AS19_15480, AS19_15510, AS19_15500), as in step 8 of reaction sequence 3.
(7) Fumarate <=> (S)-Malate. Reaction R01082 (AS19_15920, AS19_28180), as in step 9 of reaction sequence 3.
(8) (S)-Malate <=> Oxaloacetate. Reaction R00342 (AS19_13200), as in step 10 of reaction sequence 3.

Reaction sequence 15:
(1) ADP <=> dADP. dADP + Thioredoxin disulfide + H2O <=> Thioredoxin + ADP (R02017, EC 1.17.4.1). Catalysed by ribonucleoside-diphosphate reductase alpha chain: AS19_07320; ribonucleoside-diphosphate reductase beta chain: AS19_07310.
(2) dADP <=> dATP. ATP + dADP <=> ADP + dATP (R01137, EC 2.7.4.6). Catalysed by nucleoside-diphosphate kinase: AS19_19280.
(3) New starting compound: GDP <=> dGDP. dGDP + Thioredoxin disulfide + H2O <=> GDP + Thioredoxin (R02019, EC 1.17.4.1). Catalysed by ribonucleoside-diphosphate reductase alpha chain: AS19_07320; ribonucleoside-diphosphate reductase beta chain: AS19_07310.
(4) dGDP <=> dGTP. ATP + dGDP <=> ADP + dGTP (R01857, EC 2.7.4.6). Catalysed by nucleoside-diphosphate kinase: AS19_19280.
(5) New starting compound: CDP <=> dCDP. dCDP + Thioredoxin disulfide + H2O <=> Thioredoxin + CDP (R02024, EC 1.17.4.1). Catalysed by ribonucleoside-diphosphate reductase alpha chain: AS19_07320; ribonucleoside-diphosphate reductase beta chain: AS19_07310.
(6) dCDP <=> dCTP. ATP + dCDP <=> ADP + dCTP (R02326, EC 2.7.4.6). Catalysed by nucleoside-diphosphate kinase: AS19_19280.
(7) New starting compound: UDP <=> dUDP. dUDP + Thioredoxin disulfide + H2O <=> Thioredoxin + UDP (R02018, EC 1.17.4.1). Catalysed by ribonucleoside-diphosphate reductase alpha chain: AS19_07320; ribonucleoside-diphosphate reductase beta chain: AS19_07310.
(8) dUDP <=> dUTP. ATP + dUDP <=> ADP + dUTP (R02331, EC 2.7.4.6). Catalysed by nucleoside-diphosphate kinase: AS19_19280.

Reaction sequence 16:
(1) L-Glutamyl-tRNA(Glu) <=> (S)-4-Amino-5-oxopentanoate. Reaction R04109 (AS19_05370), as in step 2 of reaction sequence 7.
(2) (S)-4-Amino-5-oxopentanoate <=> 5-Aminolevulinate. Reaction R02272 (AS19_03660), as in step 3 of reaction sequence 7.
(3) 5-Aminolevulinate <=> Porphobilinogen. Reaction R00036 (AS19_25190), as in step 4 of reaction sequence 7.
(4) Porphobilinogen <=> Hydroxymethylbilane. Reaction R00084 (AS19_23860), as in step 5 of reaction sequence 7.
(5) Hydroxymethylbilane <=> Uroporphyrinogen III. Reaction R03165 (AS19_23850), as in step 6 of reaction sequence 7.
(6) Uroporphyrinogen III <=> Precorrin 2. 2 S-Adenosyl-L-methionine + Uroporphyrinogen III <=> 2 S-Adenosyl-L-homocysteine + Precorrin 2 (R03194, EC 2.1.1.107). Catalysed by uroporphyrin-III C-methyltransferase / precorrin-2 dehydrogenase / sirohydrochlorin ferrochelatase: AS19_13670; uroporphyrin-III C-methyltransferase: AS19_23840.
(7) Precorrin 2 <=> Sirohydrochlorin. Precorrin 2 + NAD+ <=> Sirohydrochlorin + NADH + H+ (R03947, EC 1.3.1.76). Catalysed by uroporphyrin-III C-methyltransferase / precorrin-2 dehydrogenase / sirohydrochlorin ferrochelatase: AS19_13670.
(8) Sirohydrochlorin <=> Siroheme. Siroheme + 2 H+ <=> Fe2+ + Sirohydrochlorin (R02864, EC 4.99.1.4). Catalysed by uroporphyrin-III C-methyltransferase / precorrin-2 dehydrogenase / sirohydrochlorin ferrochelatase: AS19_13670.

Reaction sequence 17:
(1) Phosphoenolpyruvate + D-Erythrose 4-phosphate <=> 2-Dehydro-3-deoxy-D-arabino-heptonate 7-phosphate. Phosphoenolpyruvate + D-Erythrose 4-phosphate + H2O <=> 2-Dehydro-3-deoxy-D-arabino-heptonate 7-phosphate + Orthophosphate (R01826, EC 2.5.1.54). Catalysed by 3-deoxy-7-phosphoheptulonate synthase: AS19_10150, AS19_11580.
(2) 2-Dehydro-3-deoxy-D-arabino-heptonate 7-phosphate <=> 3-Dehydroquinate. 2-Dehydro-3-deoxy-D-arabino-heptonate 7-phosphate <=> 3-Dehydroquinate + Orthophosphate (R03083, EC 4.2.3.4). Catalysed by 3-dehydroquinate synthase: AS19_22860.
(3) 3-Dehydroquinate <=> 3-Dehydroshikimate. 3-Dehydroquinate <=> 3-Dehydroshikimate + H2O (R03084, EC 4.2.1.10). Catalysed by 3-dehydroquinate dehydratase II: AS19_20720.
(4) 3-Dehydroshikimate <=> Shikimate. Shikimate + NADP+ <=> 3-Dehydroshikimate + NADPH + H+ (R02413, EC 1.1.1.25). Catalysed by shikimate dehydrogenase: AS19_01400.
(5) Shikimate <=> Shikimate 3-phosphate. ATP + Shikimate <=> ADP + Shikimate 3-phosphate (R02412, EC 2.7.1.71). Catalysed by shikimate kinase: AS19_22870.
(6) Shikimate 3-phosphate <=> 5-O-(1-Carboxyvinyl)-3-phosphoshikimate. Phosphoenolpyruvate + Shikimate 3-phosphate <=> Orthophosphate + 5-O-(1-Carboxyvinyl)-3-phosphoshikimate (R03460, EC 2.5.1.19). Catalysed by cyclohexadieny/prephenate dehydrogenase / 3-phosphoshikimate 1-carboxyvinyltransferase: AS19_18020.
(7) 5-O-(1-Carboxyvinyl)-3-phosphoshikimate <=> Chorismate. 5-O-(1-Carboxyvinyl)-3-phosphoshikimate <=> Chorismate + Orthophosphate (R01714, EC 4.2.3.5). Catalysed by chorismate synthase: AS19_15220.

Reaction sequence 18:
(1) D-Fructose 6-phosphate <=> D-Glucosamine 6-phosphate. L-Glutamine + D-Fructose 6-phosphate <=> L-Glutamate + D-Glucosamine 6-phosphate (R00768, EC 2.6.1.16). Catalysed by glutamine---fructose-6-phosphate transaminase (isomerizing): AS19_27920.
(2) D-Glucosamine 6-phosphate <=> alpha-D-Glucosamine 1-phosphate. alpha-D-Glucosamine 1-phosphate <=> D-Glucosamine 6-phosphate (R02060, EC 5.4.2.10). Catalysed by phosphoglucosamine mutase: AS19_03350.
(3) alpha-D-Glucosamine 1-phosphate <=> N-Acetyl-alpha-D-glucosamine 1-phosphate. Acetyl-CoA + alpha-D-Glucosamine 1-phosphate <=> CoA + N-Acetyl-alpha-D-glucosamine 1-phosphate (R05332, EC 2.3.1.157). Catalysed by bifunctional UDP-N-acetylglucosamine pyrophosphorylase / glucosamine-1-phosphate N-acetyltransferase: AS19_27930.
(4) N-Acetyl-alpha-D-glucosamine 1-phosphate <=> UDP-N-acetyl-alpha-D-glucosamine. UTP + N-Acetyl-alpha-D-glucosamine 1-phosphate <=> Diphosphate + UDP-N-acetyl-alpha-D-glucosamine (R00416, EC 2.7.7.23). Catalysed by bifunctional UDP-N-acetylglucosamine pyrophosphorylase / glucosamine-1-phosphate N-acetyltransferase: AS19_27930.
(5) UDP-N-acetyl-alpha-D-glucosamine <=> UDP-N-acetyl-3-(1-carboxyvinyl)-D-glucosamine. Phosphoenolpyruvate + UDP-N-acetyl-alpha-D-glucosamine <=> UDP-N-acetyl-3-(1-carboxyvinyl)-D-glucosamine + Orthophosphate (R00660, EC 2.5.1.7). Catalysed by UDP-N-acetylglucosamine 1-carboxyvinyltransferase: AS19_05770.
(6) UDP-N-acetyl-3-(1-carboxyvinyl)-D-glucosamine <=> UDP-N-acetylmuramate. UDP-N-acetylmuramate + NAD+ <=> UDP-N-acetyl-3-(1-carboxyvinyl)-D-glucosamine + NADH + H+ (R03191, EC 1.3.1.98). Catalysed by UDP-N-acetylmuramate dehydrogenase: AS19_11250. Alternatively: UDP-N-acetylmuramate + NADP+ <=> UDP-N-acetyl-3-(1-carboxyvinyl)-D-glucosamine + NADPH + H+ (R03192, EC 1.3.1.98). Catalysed by UDP-N-acetylmuramate dehydrogenase: AS19_11250.

Reaction sequence 19:
(1) Chorismate <=> Anthranilate. Chorismate + Ammonia <=> Anthranilate + Pyruvate + H2O (R00985, EC 4.1.3.27). Catalysed by anthranilate synthase component I: AS19_20910; anthranilate synthase component II: AS19_20900. Alternatively: Chorismate + L-Glutamine <=> Anthranilate + Pyruvate + L-Glutamate (R00986, EC 4.1.3.27). Catalysed by anthranilate synthase component I: AS19_20910; anthranilate synthase component II: AS19_20900.
(2) Anthranilate <=> N-(5-Phospho-D-ribosyl)anthranilate. N-(5-Phospho-D-ribosyl)anthranilate + Diphosphate <=> Anthranilate + 5-Phospho-alpha-D-ribose 1-diphosphate (R01073, EC 2.4.2.18). Catalysed by anthranilate phosphoribosyltransferase: AS19_20890.
(3) N-(5-Phospho-D-ribosyl)anthranilate <=> 1-(2-Carboxyphenylamino)-1-deoxy-D-ribulose 5-phosphate (R03509, EC 5.3.1.24). Catalysed by phosphoribosylanthranilate isomerase: AS19_15110.

This pathway is Metabolic pathways - Alcanivorax sp. NBRC 101098.
KEGG pathway aln01100
